SRR9275136.asm1 (Gibbons-Lab/2021_microbiome_course_data): Methylglyoxal Metabolism
Organism: an organism or community that the file does not name
4 reactions and 7 genes.
The model file names no subsystems; reactions are grouped by the subsystem or pathway that their identifiers have in BiGG, VMH, KEGG or MetaCyc, so a group may be only a fragment of its pathway.

1. Methylglyoxal synthase (MGSA), EC 4.2.3.3
   Dihydroxyacetone phosphate => Methylglyoxal + Phosphate  (cytosol)
   Genes: k141_47_115 (can also be spontaneous)
   Rhea 17937, 17938; KEGG R01016; MetaNetX MNXR101551

2. Aldose reductase (methylglyoxal) (ALR2), EC 1.1.1.-
   H+ + Methylglyoxal + NADPH => Acetol cytosol + NADP+  (cytosol)
   Genes: k141_28_12 or k141_36_193 or k141_41_17 or k141_46_114 or k141_47_745
   Rhea 27986, 27987; KEGG R02528; MetaNetX MNXR95788

3. D-Lactaldehyde:NAD+ 1-oxidoreductase (LALDO2x), EC 1.1.1.78, 1.1.1.79
   H+ + Methylglyoxal + NADH => D-Lactaldehyde + NAD+  (cytosol)
   Genes: k141_36_193 or k141_47_745
   Rhea 24528, 24529; KEGG R02527; MetaNetX MNXR101008

4. Lacaldehyde reductase (R-propane-1,2-diol forming) (LCARR), EC 1.1.1.77
   H+ + D-Lactaldehyde + NADH <=> (R)-Propane-1,2-diol + NAD+  (cytosol)
   Genes: k141_36_193 or k141_47_150
   Rhea 23872, 23873; KEGG R03080; MetaNetX MNXR95713